Nicotinate and nicotinamide metabolism in Rhodotorula toruloides NP11
Subsystem of Rhodosporidium toruloides-GEM_v1.3.0 (ranaabarghout/kinGEMs), a genome-scale metabolic model of Rhodotorula toruloides NP11. It holds 26 reactions and 15 genes.
The model file names no subsystems; reactions are grouped by the subsystem or pathway that their identifiers have in BiGG, VMH, KEGG or MetaCyc, so a group may be only a fragment of its pathway.

1. 5'-nucleotidase (CMP), EC 3.1.3.-
   CMP + H2O → cytidine + phosphate  (cytoplasm)
   Genes: RHTO_07849
   Note: Included by getModelFromHomology

2. 5'-nucleotidase (UMP), EC 3.1.3.-
   H2O + UMP → phosphate + uridine  (cytoplasm)
   Genes: RHTO_07849
   Note: Included by getModelFromHomology

3. uridine hydrolase, EC 3.2.2.3
   H2O + uridine → D-ribose + uracil  (cytoplasm)
   Genes: RHTO_04784
   Note: Identified from homology to Yarrowia lipolytica

4. NAD diphosphatase, EC 3.6.1.22
   H2O + NAD → AMP + 2 H+ + NMN  (peroxisome)
   Genes: RHTO_04835
   Note: Included by getModelFromHomology

5. NAD kinase, EC 2.7.1.23, 2.7.1.86
   ATP + NAD → ADP + H+ + NADP(+)  (cytoplasm)
   Genes: RHTO_06947
   Note: Included by getModelFromHomology

6. succinate-semialdehyde dehydrogenase (NADP), EC 1.2.1.16
   H2O + NADP(+) + succinic semialdehyde → 2 H+ + NADPH + succinate  (cytoplasm)
   Genes: RHTO_02062
   Note: Included by getModelFromHomology

7. NAD kinase, EC 2.7.1.23, 2.7.1.86
   ATP + NAD → ADP + H+ + NADP(+)  (mitochondrion)
   Genes: RHTO_06947
   Note: Included by getModelFromHomology

8. NAD nucleosidase nuclear, EC 3.5.1.-
   H2O + NAD → ADP-ribose + H+ + nicotinamide  (nucleus)
   Genes: RHTO_00803 or RHTO_05957
   Note: Included by getModelFromHomology

9. NAD synthase, EC 6.3.5.1
   ATP + deamido-NAD(+) + H2O + L-glutamine → AMP + diphosphate + H+ + L-glutamate + NAD  (nucleus)
   Genes: RHTO_04235
   Note: Included by getModelFromHomology

10. NADH kinase, EC 2.7.1.23, 2.7.1.86
   ATP + NADH → ADP + H+ + NADPH  (cytoplasm)
   Genes: RHTO_06947
   Note: Included by getModelFromHomology

11. NADH kinase mitochondrial, EC 2.7.1.23, 2.7.1.86
   ATP + NADH → ADP + H+ + NADPH  (mitochondrion)
   Genes: RHTO_06947
   Note: Included by getModelFromHomology

12. NAPRtase, EC 6.3.4.21
   H+ + nicotinate + PRPP → diphosphate + nicotinic acid D-ribonucleotide  (mitochondrion)
   Genes: RHTO_06843
   Note: Included by getModelFromHomology

13. nicotinamide-nucleotide adenylyltransferase, EC 2.7.7.1, 2.7.7.18
   ATP + H+ + NMN → diphosphate + NAD  (nucleus)
   Genes: RHTO_06715
   Note: Included by getModelFromHomology

14. nicotinate-nucleotide diphosphorylase (carboxylating), EC 2.4.2.19
   2 H+ + PRPP + quinolinate → CO2 + diphosphate + nicotinic acid D-ribonucleotide  (cytoplasm)
   Genes: RHTO_06810
   Note: Included by getModelFromHomology

15. nicotinate-nucleotide adenylyltransferase, EC 2.7.7.1, 2.7.7.18
   ATP + H+ + nicotinic acid D-ribonucleotide → deamido-NAD(+) + diphosphate  (cytoplasm)
   Genes: RHTO_06715
   Note: Included by getModelFromHomology

16. NAD synthase, EC 6.3.5.1
   ATP + deamido-NAD(+) + H2O + L-glutamine → AMP + diphosphate + H+ + L-glutamate + NAD  (cytoplasm)
   Genes: RHTO_04235
   Note: Included by getModelFromHomology

17. nicotinate-nucleotide diphosphorylase (carboxylating), EC 2.4.2.19
   2 H+ + PRPP + quinolinate → CO2 + diphosphate + nicotinic acid D-ribonucleotide  (mitochondrion)
   Genes: RHTO_06810
   Note: Included by getModelFromHomology

18. purine-nucleoside phosphorylase, EC 2.4.2.1, 2.4.2.28, 3.2.2.3
   nicotinamide ribose + phosphate → alpha-D-ribose 1-phosphate(2-) + H+ + nicotinamide  (cytoplasm)
   Genes: RHTO_04784 and RHTO_05934 and RHTO_05997
   Note: Identified from homology to Yarrowia lipolytica

19. nicotinamidase, EC 3.5.1.19
   H2O + nicotinamide → ammonium + nicotinate  (cytoplasm)
   Genes: RHTO_01315
   Note: Included by getModelFromHomology

20. NAPRtase, EC 6.3.4.21
   H+ + nicotinate + PRPP → diphosphate + nicotinic acid D-ribonucleotide  (cytoplasm)
   Genes: RHTO_06843
   Note: Included by getModelFromHomology

21. guanosine phosphorylase, EC 2.4.2.1
   guanosine + phosphate → alpha-D-ribose 1-phosphate(2-) + guanine  (cytoplasm)
   Genes: RHTO_05997
   Note: Included by getModelFromHomology

22. guanosine phosphorylase, EC 2.4.2.1
   guanosine + phosphate → alpha-D-ribose 1-phosphate(2-) + guanine  (mitochondrion)
   Genes: RHTO_05997
   Note: Included by getModelFromHomology

23. inosine phosphorylase, EC 2.4.2.1
   inosine + phosphate → alpha-D-ribose 1-phosphate(2-) + hypoxanthine  (cytoplasm)
   Genes: RHTO_05997
   Note: Included by getModelFromHomology

24. ribosylnicotinamide kinase, EC 2.7.1.173, 2.7.1.22
   ATP + nicotinamide ribose → ADP + H+ + NMN  (cytoplasm)
   Genes: RHTO_08012
   Note: Included by getModelFromHomology

25. nicotinamide-nucleotide adenylyltransferase, EC 2.7.7.1, 2.7.7.18
   ATP + H+ + NMN → diphosphate + NAD  (cytoplasm)
   Genes: RHTO_06715
   Note: Included by getModelFromHomology

26. purine-nucleoside phosphorylase (nicotinate), EC 2.4.2.1
   nicotinate D-ribonucleoside + phosphate → alpha-D-ribose 1-phosphate(2-) + H+ + nicotinate  (cytoplasm)
   Genes: RHTO_05997
   Note: Included by getModelFromHomology

Genes: RHTO_07849, RHTO_04835, RHTO_06947, RHTO_00803, RHTO_05957, RHTO_04235, RHTO_06843, RHTO_01315, RHTO_06715, RHTO_06810, RHTO_04784, RHTO_05934, RHTO_05997, RHTO_08012, RHTO_02062